Naphthalene degradation in Lactiplantibacillus plantarum
Subsystem of Lactobacillus plantarum strain FlyG10.1.9 (Tjmoutinho/Lactobacillus), a genome-scale metabolic model of Lactiplantibacillus plantarum. It holds 7 reactions and 6 genes.
The model file names no subsystems; reactions are grouped by the subsystem or pathway that their identifiers have in BiGG, VMH, KEGG or MetaCyc, so a group may be only a fragment of its pathway.

1. rxn04723, EC 1.2.1.-
   H2O + NAD + 3-Methylsalicylaldehyde <-> NADH + 2 H+ + 3-Methylsalicylate  (cytosol)
   Genes: 1590_._616_._peg_._2017

2. (2-naphthyl)methanol:NAD+ oxidoreductase, EC 1.1.1.1
   NAD + (2-Naphthyl)methanol <-> NADH + H+ + 2-Naphthaldehyde  (cytosol)
   Genes: 1590_._616_._peg_._1445 or 1590_._616_._peg_._1767 or 1590_._616_._peg_._2488 or 1590_._616_._peg_._3113 or 1590_._616_._peg_._99

3. rxn04737, EC 1.2.1.-
   H2O + NAD + 2-Naphthaldehyde <-> NADH + 2 H+ + 2-Naphthoic acid  (cytosol)
   Genes: 1590_._616_._peg_._2017

4. salicylaldehyde:NAD+ oxidoreductase, EC 1.2.1.-, 1.2.1.65
   H2O + NAD + Salicylaldehyde <-> NADH + 2 H+ + SALC  (cytosol)
   Genes: 1590_._616_._peg_._2017

5. 1-hydroxymethylnaphthalene:NAD+ oxidoreductase, EC 1.1.1.1
   NAD + 1-Naphthalenemethanol <-> NADH + H+ + 1-Naphthaldehyde  (cytosol)
   Genes: 1590_._616_._peg_._1445 or 1590_._616_._peg_._1767 or 1590_._616_._peg_._2488 or 1590_._616_._peg_._3113 or 1590_._616_._peg_._99

6. rxn04727, EC 1.2.1.-
   H2O + NAD + 1-Naphthaldehyde <-> NADH + 2 H+ + 1-Naphthoic acid  (cytosol)
   Genes: 1590_._616_._peg_._2017

7. rxn04744, EC 1.2.1.-
   H2O + NAD + 4-Hydroxymethylsalicylaldehyde <-> NADH + 2 H+ + 4-Hydroxymethylsalicylate  (cytosol)
   Genes: 1590_._616_._peg_._2017